One subsystem of Generated by homology with MetaCyc database (JunGeng/Microbiota-D3), a genome-scale metabolic model of Haemophilus parainfluenzae ATCC 33392: 3 reactions and 3 genes.

- 8-amino-7-oxononanoate + S-Adenosyl-L-methionine ⇌ 7,8-diaminopelargonate + S-adenosyl-4-methylsulfanyl-2-oxobutanoate in the system. 7,8-diaminopelargonic acid synthase;7,8-diaminopelargonic acid aminotransferase (EC 2.6.1.62), encoded by WP_005695862.1.
- ATP + CO2 + 7,8-diaminopelargonate → ADP + dethiobiotin + 3 H+ + phosphate in the system. dethiobiotin synthetase (EC 6.3.3.3), encoded by bioD [WP_032822427.1].
- dethiobiotin + 2 Reduced-2Fe-2S-Ferredoxins + 2 S-Adenosyl-L-methionine + S-sulfanyl-[sulfur acceptor] → biotin + 2 5'-deoxyadenosine + 2 L-methionine + 2 Oxidized-2Fe-2S-Ferredoxins + Unsulfurated-Sulfur-Acceptors in the system. biotin synthase (EC 2.8.1.6), encoded by bioB [WP_005695662.1].

Genes: bioD, WP_005695862.1, bioB

Subsystem: biotin biosynthesis from 8-amino-7-oxononanoate I